EMBL GEMs Bacillus jeddahensis JCE: 4 hydroxyphenylacetate catabolism
Organism: Bacillus jeddahensis JCE
6 reactions and 2 genes.
The model file names no subsystems; reactions are grouped by the subsystem or pathway that their identifiers have in BiGG, VMH, KEGG or MetaCyc, so a group may be only a fragment of its pathway.

- H+ + NADH + O2 + 4-Hydroxyphenylacetate → H2O + NAD+ + 3-4-Dihydroxyphenylacetate in the cytosol. 4 hydroxyphenylacetate 3 monooxygenase nadh (EC 1.14.14.9), encoded by WP_040208857.1.
- O2 + 3-4-Dihydroxyphenylacetate → H+ + 2-Hydroxy-5-carboxymethylmuconate-Semialdehyde in the cytosol. 3 4 dihydroxyphenylacetate 2 3 dioxygenase (EC 1.13.11.15), no gene assigned.
- H2O + NAD+ + 2-Hydroxy-5-carboxymethylmuconate-Semialdehyde → 2 H+ + NADH + 5-Carboxymethyl-2-hydroxymuconate in the cytosol. 4 carboxy 2 hydroxymuconate 6 semialdehyde dehydrogenase (EC 1.2.1.60), no gene assigned.
- H+ + 5-Carboxy-2-oxohept-3-enedioate → CO2 + 2-Hydroxyhepta-2-4-dienedioate in the cytosol. 5 carboxy 2 oxohept 3 enedioate decarboxylation, encoded by WP_040204494.1.
- H2O + 2-Hydroxyhepta-2-4-dienedioate → 4-Hydroxy-2-ketopimelate in the cytosol. 2hh24dd hydratase, no gene assigned.
- 4-Hydroxy-2-ketopimelate → Pyruvate + Succinic semialdehyde in the cytosol. 4h2kpi Lyase (EC 4.1.2.52), no gene assigned.